A KEGG organism pathway
Organism: Erythrobacter sp. KY5 (Prokaryotes > Bacteria > Alphaproteobacteria > Erythrobacter)
The steps and any description are KEGG's general ones. This genome's genes are matched to them by orthology.
Only part of this genome's gene assignments is listed here.

Reaction sequence 1
1) 5-Phospho-alpha-D-ribose 1-diphosphate + L-Glutamine => 5-Phosphoribosylamine. 5-Phosphoribosylamine + Diphosphate + L-Glutamate <=> L-Glutamine + 5-Phospho-alpha-D-ribose 1-diphosphate + H2O (R01072, EC 2.4.2.14). Catalysed by amidophosphoribosyltransferase: CD351_10910.
2) 5-Phosphoribosylamine => 5'-Phosphoribosylglycinamide. ATP + 5-Phosphoribosylamine + Glycine <=> ADP + Orthophosphate + 5'-Phosphoribosylglycinamide (R04144, EC 6.3.4.13). Catalysed by phosphoribosylamine---glycine ligase: CD351_02385.
3) 5'-Phosphoribosylglycinamide => 5'-Phosphoribosyl-N-formylglycinamide. 10-Formyltetrahydrofolate + 5'-Phosphoribosylglycinamide <=> Tetrahydrofolate + 5'-Phosphoribosyl-N-formylglycinamide (R04325, EC 2.1.2.2). Catalysed by phosphoribosylglycinamide formyltransferase 1: purN (CD351_12730). Alternatively: Formate + ATP + 5'-Phosphoribosylglycinamide <=> ADP + Orthophosphate + 5'-Phosphoribosyl-N-formylglycinamide (R06974, EC 6.3.1.21). Catalysed by phosphoribosylglycinamide formyltransferase 2: CD351_00750.
4) 5'-Phosphoribosyl-N-formylglycinamide => 2-(Formamido)-N1-(5'-phosphoribosyl)acetamidine. ATP + 5'-Phosphoribosyl-N-formylglycinamide + L-Glutamine + H2O <=> ADP + Orthophosphate + 2-(Formamido)-N1-(5'-phosphoribosyl)acetamidine + L-Glutamate (R04463, EC 6.3.5.3). Catalysed by phosphoribosylformylglycinamidine synthase subunit PurS: CD351_06920; phosphoribosylformylglycinamidine synthase subunit PurQ / glutaminase: CD351_06915; phosphoribosylformylglycinamidine synthase subunit PurL: CD351_09450.
5) 2-(Formamido)-N1-(5'-phosphoribosyl)acetamidine => Aminoimidazole ribotide. ATP + 2-(Formamido)-N1-(5'-phosphoribosyl)acetamidine <=> ADP + Orthophosphate + Aminoimidazole ribotide (R04208, EC 6.3.3.1). Catalysed by phosphoribosylformylglycinamidine cyclo-ligase: CD351_12725.
6) Aminoimidazole ribotide => 5-Carboxyamino-1-(5-phospho-D-ribosyl)imidazole. ATP + Aminoimidazole ribotide + HCO3- <=> ADP + Orthophosphate + 5-Carboxyamino-1-(5-phospho-D-ribosyl)imidazole (R07404, EC 6.3.4.18). Catalysed by 5-(carboxyamino)imidazole ribonucleotide synthase: CD351_01570.
7) 5-Carboxyamino-1-(5-phospho-D-ribosyl)imidazole <=> 1-(5-Phospho-D-ribosyl)-5-amino-4-imidazolecarboxylate (R07405, EC 5.4.99.18). Catalysed by 5-(carboxyamino)imidazole ribonucleotide mutase: purE (CD351_01565).
8) 1-(5-Phospho-D-ribosyl)-5-amino-4-imidazolecarboxylate <=> 1-(5'-Phosphoribosyl)-5-amino-4-(N-succinocarboxamide)-imidazole. ATP + 1-(5-Phospho-D-ribosyl)-5-amino-4-imidazolecarboxylate + L-Aspartate <=> ADP + Orthophosphate + 1-(5'-Phosphoribosyl)-5-amino-4-(N-succinocarboxamide)-imidazole (R04591, EC 6.3.2.6). Catalysed by phosphoribosylaminoimidazole-succinocarboxamide synthase: CD351_06940.
9) 1-(5'-Phosphoribosyl)-5-amino-4-(N-succinocarboxamide)-imidazole <=> 1-(5'-Phosphoribosyl)-5-amino-4-imidazolecarboxamide. 1-(5'-Phosphoribosyl)-5-amino-4-(N-succinocarboxamide)-imidazole <=> Fumarate + 1-(5'-Phosphoribosyl)-5-amino-4-imidazolecarboxamide (R04559, EC 4.3.2.2). Catalysed by adenylosuccinate lyase: CD351_11470.
10) 1-(5'-Phosphoribosyl)-5-amino-4-imidazolecarboxamide => 1-(5'-Phosphoribosyl)-5-formamido-4-imidazolecarboxamide. 10-Formyltetrahydrofolate + 1-(5'-Phosphoribosyl)-5-amino-4-imidazolecarboxamide <=> Tetrahydrofolate + 1-(5'-Phosphoribosyl)-5-formamido-4-imidazolecarboxamide (R04560, EC 2.1.2.3). Catalysed by phosphoribosylaminoimidazolecarboxamide formyltransferase / IMP cyclohydrolase: CD351_02585.
11) 1-(5'-Phosphoribosyl)-5-formamido-4-imidazolecarboxamide <=> IMP. IMP + H2O <=> 1-(5'-Phosphoribosyl)-5-formamido-4-imidazolecarboxamide (R01127, EC 3.5.4.10). Catalysed by phosphoribosylaminoimidazolecarboxamide formyltransferase / IMP cyclohydrolase: CD351_02585.

Reaction sequence 2 (genes listed for only part of it)
1) AMP => IMP. Reaction R00181.
2) IMP => Inosine. IMP + H2O <=> Inosine + Orthophosphate (R01126, EC 3.1.3.5). Catalysed by 5'/3'-nucleotidase: CD351_05225.
3) From the substrate of step 1: AMP => Adenosine. AMP + H2O <=> Adenosine + Orthophosphate (R00183, EC 3.1.3.5). Catalysed by 5'/3'-nucleotidase: CD351_05225.
4) Adenosine => Inosine. Adenosine + H2O <=> Inosine + Ammonia (R01560, EC 3.5.4.4). Catalysed by purine-nucleoside/S-methyl-5'-thioadenosine phosphorylase / adenosine deaminase: CD351_01515.
5) Inosine <=> Hypoxanthine. Inosine + Orthophosphate <=> Hypoxanthine + alpha-D-Ribose 1-phosphate (R01863, EC 2.4.2.1). Catalysed by purine-nucleoside/S-methyl-5'-thioadenosine phosphorylase / adenosine deaminase: CD351_01515.
6) Hypoxanthine => Xanthine. Hypoxanthine + NAD+ + H2O <=> Xanthine + NADH + H+ (R01768, EC 1.17.1.4). Catalysed by xanthine dehydrogenase YagR molybdenum-binding subunit: CD351_08445; xanthine dehydrogenase YagS FAD-binding subunit: CD351_08450; xanthine dehydrogenase YagT iron-sulfur-binding subunit: CD351_08455.
7) Xanthine => Urate. Xanthine + NAD+ + H2O <=> Urate + NADH + H+ (R02103, EC 1.17.1.4). Catalysed by xanthine dehydrogenase YagR molybdenum-binding subunit: CD351_08445; xanthine dehydrogenase YagS FAD-binding subunit: CD351_08450; xanthine dehydrogenase YagT iron-sulfur-binding subunit: CD351_08455.

Reaction sequence 3
1) IMP => Xanthosine 5'-phosphate. IMP + NAD+ + H2O <=> Xanthosine 5'-phosphate + NADH + H+ (R01130, EC 1.1.1.205). Catalysed by IMP dehydrogenase: CD351_10975.
2) Xanthosine 5'-phosphate => GMP. ATP + Xanthosine 5'-phosphate + Ammonia <=> AMP + Diphosphate + GMP (R01230, EC 6.3.5.2). Catalysed by GMP synthase (glutamine-hydrolysing): CD351_03360. Alternatively: ATP + Xanthosine 5'-phosphate + L-Glutamine + H2O <=> AMP + Diphosphate + GMP + L-Glutamate (R01231, EC 6.3.5.2). Catalysed by GMP synthase (glutamine-hydrolysing): CD351_03360.
3) GMP <=> GDP. ATP + GMP <=> ADP + GDP (R00332, EC 2.7.4.8). Catalysed by guanylate kinase: CD351_14625.
4) GDP <=> GTP. ATP + GDP <=> ADP + GTP (R00330, EC 2.7.4.6). Catalysed by nucleoside-diphosphate kinase: CD351_12740.

Reaction sequence 4
1) IMP => N6-(1,2-Dicarboxyethyl)-AMP. GTP + IMP + L-Aspartate <=> GDP + Orthophosphate + N6-(1,2-Dicarboxyethyl)-AMP (R01135, EC 6.3.4.4). Catalysed by adenylosuccinate synthase: CD351_06465.
2) N6-(1,2-Dicarboxyethyl)-AMP => AMP. N6-(1,2-Dicarboxyethyl)-AMP <=> Fumarate + AMP (R01083, EC 4.3.2.2). Catalysed by adenylosuccinate lyase: CD351_11470.
3) AMP <=> ADP. ATP + AMP <=> 2 ADP (R00127, EC 2.7.4.3). Catalysed by adenylate kinase: CD351_11950.
4) ADP <=> ATP. ATP + NDP <=> ADP + Nucleoside triphosphate (R00331, EC 2.7.4.6). Catalysed by nucleoside-diphosphate kinase: CD351_12740.

Reaction sequence 5
1) ADP => dADP. dADP + Thioredoxin disulfide + H2O <=> Thioredoxin + ADP (R02017, EC 1.17.4.1). Catalysed by ribonucleoside-diphosphate reductase alpha chain: CD351_03480; ribonucleoside-diphosphate reductase beta chain: CD351_03510.
2) dADP <=> dATP. ATP + dADP <=> ADP + dATP (R01137, EC 2.7.4.6). Catalysed by nucleoside-diphosphate kinase: CD351_12740.
3) New starting compound: GDP => dGDP. dGDP + Thioredoxin disulfide + H2O <=> GDP + Thioredoxin (R02019, EC 1.17.4.1). Catalysed by ribonucleoside-diphosphate reductase alpha chain: CD351_03480; ribonucleoside-diphosphate reductase beta chain: CD351_03510.
4) dGDP <=> dGTP. ATP + dGDP <=> ADP + dGTP (R01857, EC 2.7.4.6). Catalysed by nucleoside-diphosphate kinase: CD351_12740.
5) New starting compound: CDP => dCDP. dCDP + Thioredoxin disulfide + H2O <=> Thioredoxin + CDP (R02024, EC 1.17.4.1). Catalysed by ribonucleoside-diphosphate reductase alpha chain: CD351_03480; ribonucleoside-diphosphate reductase beta chain: CD351_03510.
6) dCDP => dCTP. ATP + dCDP <=> ADP + dCTP (R02326, EC 2.7.4.6). Catalysed by nucleoside-diphosphate kinase: CD351_12740.
7) New starting compound: UDP => dUDP. dUDP + Thioredoxin disulfide + H2O <=> Thioredoxin + UDP (R02018, EC 1.17.4.1). Catalysed by ribonucleoside-diphosphate reductase alpha chain: CD351_03480; ribonucleoside-diphosphate reductase beta chain: CD351_03510.
8) dUDP => dUTP. ATP + dUDP <=> ADP + dUTP (R02331, EC 2.7.4.6). Catalysed by nucleoside-diphosphate kinase: CD351_12740.

Reaction sequence 6 (genes listed for only part of it)
1) GMP => Guanosine. GMP + H2O <=> Guanosine + Orthophosphate (R01227, EC 3.1.3.5). Catalysed by 5'/3'-nucleotidase: CD351_05225.
2) Guanosine <=> Guanine. Guanosine + Orthophosphate <=> Guanine + alpha-D-Ribose 1-phosphate (R02147, EC 2.4.2.1). Catalysed by purine-nucleoside/S-methyl-5'-thioadenosine phosphorylase / adenosine deaminase: CD351_01515.
3) Guanine => Xanthine. Reaction R01676.
4) Xanthine => Urate. Reaction R02103 (CD351_08445, CD351_08450, CD351_08455), as in step 7 of reaction sequence 2.

Further reactions
* D-Ribose 5-phosphate => 5-Phospho-alpha-D-ribose 1-diphosphate. ATP + D-Ribose 5-phosphate <=> AMP + 5-Phospho-alpha-D-ribose 1-diphosphate (R01049, EC 2.7.6.1). Catalysed by ribose-phosphate pyrophosphokinase: CD351_01365.
* 1-(5'-Phosphoribosyl)-5-amino-4-imidazolecarboxamide <=> 5-Amino-4-imidazolecarboxyamide. 1-(5'-Phosphoribosyl)-5-amino-4-imidazolecarboxamide + Diphosphate <=> 5-Amino-4-imidazolecarboxyamide + 5-Phospho-alpha-D-ribose 1-diphosphate (R04378, EC 2.4.2.7). Catalysed by adenine phosphoribosyltransferase: CD351_01495.
* AMP => Adenine. AMP + H2O <=> Adenine + D-Ribose 5-phosphate (R00182, EC 3.2.2.4). Catalysed by AMP nucleosidase: CD351_11245.
* Adenine => Hypoxanthine. Adenine + H2O <=> Hypoxanthine + Ammonia (R01244, EC 3.5.4.2). Catalysed by adenine deaminase: CD351_15170.
* dAMP <=> dADP. ATP + dAMP <=> ADP + dADP (R01547, EC 2.7.4.3). Catalysed by adenylate kinase: CD351_11950.
* dAMP <=> Deoxyadenosine. dAMP + H2O <=> Deoxyadenosine + Orthophosphate (R02088, EC 3.1.3.5). Catalysed by 5'/3'-nucleotidase: CD351_05225.
* AMP <=> Adenine. AMP + Diphosphate <=> Adenine + 5-Phospho-alpha-D-ribose 1-diphosphate (R00190, EC 2.4.2.7). Catalysed by adenine phosphoribosyltransferase: CD351_01495.
* Adenosine <=> Adenine. Adenosine + Orthophosphate <=> Adenine + alpha-D-Ribose 1-phosphate (R01561, EC 2.4.2.1). Catalysed by purine-nucleoside/S-methyl-5'-thioadenosine phosphorylase / adenosine deaminase: CD351_01515.
* Xanthosine 5'-phosphate => Xanthosine. Xanthosine 5'-phosphate + H2O <=> Xanthosine + Orthophosphate (R02719, EC 3.1.3.5). Catalysed by 5'/3'-nucleotidase: CD351_05225.
* ATP => AMP. ATP + H2O <=> AMP + Diphosphate (R00087, EC 3.6.1.9). Catalysed by nucleoside triphosphate diphosphatase: CD351_10160.
* ATP => 3',5'-Cyclic AMP. ATP <=> 3',5'-Cyclic AMP + Diphosphate (R00089, EC 4.6.1.1). Catalysed by adenylate cyclase: CD351_06280, CD351_13210, CD351_13240.
* 3',5'-Cyclic AMP => AMP. 3',5'-Cyclic AMP + H2O <=> AMP (R00191, EC 3.1.4.53). Catalysed by 3',5'-cyclic-AMP phosphodiesterase: CD351_14135.
* dGTP => dGMP. dGTP + H2O <=> dGMP + Diphosphate (R01855, EC 3.6.1.-). Catalysed by XTP/dITP diphosphohydrolase: rdgB (CD351_09970).
* dGMP <=> Deoxyguanosine. dGMP + H2O <=> Deoxyguanosine + Orthophosphate (R01968, EC 3.1.3.5). Catalysed by 5'/3'-nucleotidase: CD351_05225.
* dGMP <=> dGDP. ATP + dGMP <=> ADP + dGDP (R02090, EC 2.7.4.8). Catalysed by guanylate kinase: CD351_14625.
* N6-Succino-2-amino-2'-deoxyadenylate => dZMP. N6-Succino-2-amino-2'-deoxyadenylate <=> dZMP + Fumarate (R12851, EC 4.3.2.2). Catalysed by adenylosuccinate lyase: CD351_11470.
* dZMP => dZDP. dZMP + ATP <=> dZDP + ADP (R12852, EC 2.7.4.8). Catalysed by guanylate kinase: CD351_14625.
* dZDP => dZTP. dZDP + ATP <=> dZTP + ADP (R12853, EC 2.7.4.6). Catalysed by nucleoside-diphosphate kinase: CD351_12740.
* dGTP => Deoxyguanosine. dGTP + H2O <=> Deoxyguanosine + Triphosphate (R01856, EC 3.1.5.1). Catalysed by dGTPase: CD351_06800.
* GTP => GMP. GTP + H2O <=> GMP + Diphosphate (R00426, EC 3.6.1.9). Catalysed by nucleoside triphosphate diphosphatase: CD351_10160.
* GTP => Guanosine 3'-diphosphate 5'-triphosphate. ATP + GTP <=> AMP + Guanosine 3'-diphosphate 5'-triphosphate (R00429, EC 2.7.6.5). Catalysed by GTP diphosphokinase / guanosine-3',5'-bis(diphosphate) 3'-diphosphatase: CD351_14480.
* Guanosine 3'-diphosphate 5'-triphosphate <=> Guanosine 3',5'-bis(diphosphate). Guanosine 3'-diphosphate 5'-triphosphate + H2O <=> Guanosine 3',5'-bis(diphosphate) + Orthophosphate (R03409, EC 3.6.1.11, 3.6.1.40). Catalysed by exopolyphosphatase / guanosine-5'-triphosphate,3'-diphosphate pyrophosphatase: CD351_13720, CD351_15340.
* Guanosine 3',5'-bis(diphosphate) <=> GDP. Guanosine 3',5'-bis(diphosphate) + H2O <=> GDP + Diphosphate (R00336, EC 3.1.7.2). Catalysed by GTP diphosphokinase / guanosine-3',5'-bis(diphosphate) 3'-diphosphatase: CD351_14480.
* GTP => 3',5'-Cyclic GMP. GTP <=> 3',5'-Cyclic GMP + Diphosphate (R00434, EC 4.6.1.1). Catalysed by adenylate cyclase: CD351_06280, CD351_13210, CD351_13240.
* IDP <=> ITP. ATP + IDP <=> ADP + ITP (R00722, EC 2.7.4.6). Catalysed by nucleoside-diphosphate kinase: CD351_12740.
* ITP => IMP. ITP + H2O <=> IMP + Diphosphate (R00720, EC 3.6.1.66). Catalysed by XTP/dITP diphosphohydrolase: rdgB; nucleoside triphosphate diphosphatase: CD351_10160.
* ADP-ribose => D-Ribose 5-phosphate. ADP-ribose + H2O <=> AMP + D-Ribose 5-phosphate (R01054, EC 3.6.1.13, 3.6.1.-). Catalysed by ADP-ribose diphosphatase: CD351_12845.
* XTP => Xanthosine 5'-phosphate. XTP + H2O <=> Xanthosine 5'-phosphate + Diphosphate (R02720, EC 3.6.1.66). Catalysed by XTP/dITP diphosphohydrolase: rdgB.
* dIDP <=> dITP. ATP + dIDP <=> ADP + dITP (R03530, EC 2.7.4.6). Catalysed by nucleoside-diphosphate kinase: CD351_12740.
* dITP => 2'-Deoxyinosine 5'-phosphate. dITP + H2O <=> 2'-Deoxyinosine 5'-phosphate + Diphosphate (R03531, EC 3.6.1.66). Catalysed by XTP/dITP diphosphohydrolase: rdgB.
* 3'-AMP => Adenosine. 3'-AMP + H2O <=> Adenosine + Orthophosphate (R01562, EC 3.1.3.6). Catalysed by 5'/3'-nucleotidase: CD351_05225.
* Guanosine 3'-phosphate => Guanosine. Guanosine 3'-phosphate + H2O <=> Guanosine + Orthophosphate (R02148, EC 3.1.3.6). Catalysed by 5'/3'-nucleotidase: CD351_05225.
* Sulfate => Adenylyl sulfate. ATP + Sulfate <=> Diphosphate + Adenylyl sulfate (R00529, EC 2.7.7.4). Catalysed by bifunctional enzyme CysN/CysC: CD351_01475; sulfate adenylyltransferase subunit 2: CD351_01470.
* Adenylyl sulfate => 3'-Phosphoadenylyl sulfate. ATP + Adenylyl sulfate <=> ADP + 3'-Phosphoadenylyl sulfate (R00509, EC 2.7.1.25). Catalysed by bifunctional enzyme CysN/CysC: CD351_01475.

The pathway described above: Purine metabolism - Erythrobacter sp. KY5
KEGG pathway erk00230
Class: Metabolism > Nucleotide metabolism

Modules complete in this genome
* De novo purine biosynthesis, PRPP + glutamine => IMP (M00048)
* Adenine ribonucleotide biosynthesis, IMP => ADP,ATP (M00049)
* Guanine ribonucleotide biosynthesis, IMP => GDP,GTP (M00050)
* Deoxyribonucleotide biosynthesis, ADP/GDP/CDP/UDP => dATP/dGTP/dCTP/dUTP (M00053)
* PRPP biosynthesis, ribose-5P => PRPP (M00005)
* Adenine ribonucleotide degradation, AMP => Urate (M00958)
